Fatty acid biosynthesis (odd-chain) in Homo sapiens
Subsystem of blankName (saracardoso/Metabolic_Models), a genome-scale metabolic model of Homo sapiens. It holds 29 reactions and 1 gene.

- [ACP] + propanoyl-CoA -> CoA + propanoyl-[ACP] in the cytosol. MAR02227 (EC 2.3.1.85), encoded by FASN. Closed in the default model.
- H+ + malonyl-[ACP] + propanoyl-[ACP] -> [ACP] + 3-oxopentanoyl-[ACP] + CO2 in the cytosol. MAR02228 (EC 2.3.1.85), encoded by FASN. Closed in the default model.
- 3-oxopentanoyl-[ACP] + H+ + NADPH -> 3-hydroxypentanoyl-[ACP] + NADP+ in the cytosol. MAR02229 (EC 2.3.1.85), encoded by FASN. Closed in the default model.
- 3-hydroxypentanoyl-[ACP] -> (2E)-pentenoyl-[ACP] + H2O in the cytosol. MAR02230 (EC 2.3.1.85), encoded by FASN. Closed in the default model.
- (2E)-pentenoyl-[ACP] + H+ + NADPH -> NADP+ + pentanoyl-[ACP] in the cytosol. MAR02231 (EC 2.3.1.85), encoded by FASN. Closed in the default model.
- H+ + malonyl-[ACP] + pentanoyl-[ACP] -> [ACP] + 3-oxoheptanoyl-[ACP] + CO2 in the cytosol. MAR02232 (EC 2.3.1.85), encoded by FASN. Closed in the default model.
- 3-oxoheptanoyl-[ACP] + H+ + NADPH -> 3-hydroxyheptanoyl-[ACP] + NADP+ in the cytosol. MAR02233 (EC 2.3.1.85), encoded by FASN. Closed in the default model.
- 3-hydroxyheptanoyl-[ACP] -> (2E)-heptenoyl-[ACP] + H2O in the cytosol. MAR02234 (EC 2.3.1.85), encoded by FASN. Closed in the default model.
- (2E)-heptenoyl-[ACP] + H+ + NADPH -> heptanoyl-[ACP] + NADP+ in the cytosol. MAR02235 (EC 2.3.1.85), encoded by FASN. Closed in the default model.
- H+ + heptanoyl-[ACP] + malonyl-[ACP] -> [ACP] + 3-oxononanoyl-[ACP] + CO2 in the cytosol. MAR02236 (EC 2.3.1.85), encoded by FASN. Closed in the default model.
- 3-oxononanoyl-[ACP] + H+ + NADPH -> 3-hydroxynonanoyl-[ACP] + NADP+ in the cytosol. MAR02237 (EC 2.3.1.85), encoded by FASN. Closed in the default model.
- 3-hydroxynonanoyl-[ACP] -> (2E)-nonenoyl-[ACP] + H2O in the cytosol. MAR02238 (EC 2.3.1.85), encoded by FASN. Closed in the default model.
- (2E)-nonenoyl-[ACP] + H+ + NADPH -> NADP+ + nonanoyl-[ACP] in the cytosol. MAR02239 (EC 2.3.1.85), encoded by FASN. Closed in the default model.
- H+ + malonyl-[ACP] + nonanoyl-[ACP] -> [ACP] + 3-oxoundecanoyl-[ACP] + CO2 in the cytosol. MAR02240 (EC 2.3.1.85), encoded by FASN. Closed in the default model.
- 3-oxoundecanoyl-[ACP] + H+ + NADPH -> 3-hydroxyundecanoyl-[ACP] + NADP+ in the cytosol. MAR02241 (EC 2.3.1.85), encoded by FASN. Closed in the default model.
- 3-hydroxyundecanoyl-[ACP] -> (2E)-undecenoyl-[ACP] + H2O in the cytosol. MAR02242 (EC 2.3.1.85), encoded by FASN. Closed in the default model.
- (2E)-undecenoyl-[ACP] + H+ + NADPH -> NADP+ + undecanoyl-[ACP] in the cytosol. MAR02243 (EC 2.3.1.85), encoded by FASN. Closed in the default model.
- H+ + malonyl-[ACP] + undecanoyl-[ACP] -> [ACP] + 3-oxotridecanoyl-[ACP] + CO2 in the cytosol. MAR02244 (EC 2.3.1.85), encoded by FASN. Closed in the default model.
- 3-oxotridecanoyl-[ACP] + H+ + NADPH -> 3-hydroxytridecanoyl-[ACP] + NADP+ in the cytosol. MAR02245 (EC 2.3.1.85), encoded by FASN. Closed in the default model.
- 3-hydroxytridecanoyl-[ACP] -> (2E)-tridecenoyl-[ACP] + H2O in the cytosol. MAR02246 (EC 2.3.1.85), encoded by FASN. Closed in the default model.
- (2E)-tridecenoyl-[ACP] + H+ + NADPH -> NADP+ + tridecanoyl-[ACP] in the cytosol. MAR02247 (EC 2.3.1.85), encoded by FASN. Closed in the default model.
- H+ + malonyl-[ACP] + tridecanoyl-[ACP] -> [ACP] + 3-oxopentadecanoyl-[ACP] + CO2 in the cytosol. MAR02249 (EC 2.3.1.85), encoded by FASN. Closed in the default model.
- 3-oxopentadecanoyl-[ACP] + H+ + NADPH -> 3-hydroxypentadecanoyl-[ACP] + NADP+ in the cytosol. MAR02250 (EC 2.3.1.85), encoded by FASN. Closed in the default model.
- 3-hydroxypentadecanoyl-[ACP] -> (2E)-pentadecenoyl-[ACP] + H2O in the cytosol. MAR02251 (EC 2.3.1.85), encoded by FASN. Closed in the default model.
- (2E)-pentadecenoyl-[ACP] + H+ + NADPH -> NADP+ + pentadecanoyl-[ACP] in the cytosol. MAR02252 (EC 2.3.1.85), encoded by FASN. Closed in the default model.
- H+ + malonyl-[ACP] + pentadecanoyl-[ACP] -> [ACP] + 3-oxoheptadecanoyl-[ACP] + CO2 in the cytosol. MAR02254 (EC 2.3.1.85), encoded by FASN. Closed in the default model.
- 3-oxoheptadecanoyl-[ACP] + H+ + NADPH -> 3-hydroxyheptadecanoyl-[ACP] + NADP+ in the cytosol. MAR02255 (EC 2.3.1.85), encoded by FASN. Closed in the default model.
- 3-hydroxyheptadecanoyl-[ACP] -> (2E)-heptadecenoyl-[ACP] + H2O in the cytosol. MAR02256 (EC 2.3.1.85), encoded by FASN. Closed in the default model.
- (2E)-heptadecenoyl-[ACP] + H+ + NADPH -> heptadecanoyl-[ACP] + NADP+ in the cytosol. MAR02257 (EC 2.3.1.85), encoded by FASN. Closed in the default model.